phaeogem Ectocarpus sp3 FEMALE: pyridoxal 5'-phosphate biosynthesis I
Organism: Ectocarpus
3 reactions and 10 genes.

1. 1-Deoxy-D-xylulose-5-phosphate pyruvate-lyase (carboxylating) (DXS-RXN)
   H+ + pyruvate + D-glyceraldehyde 3-phosphate => 1-deoxy-D-xylulose 5-phosphate + CO2  (cytosol)
   Genes: (Ecto_sp3_F_contig16885_4558_1) or (Ecto_sp3_F_contig1441_3198_1) or (Ecto_sp3_F_contig1972_5811_1)

2. Pyridoxine 5-phosphate:oxygen oxidoreductase (deaminating) (PNPOXI-RXN)
   dioxygen + pyridoxine 5'-phosphate => hydrogen peroxide + pyridoxal 5'-phosphate  (cytosol)
   Genes: (Ecto_sp3_F_contig1620_4217_1) or (Ecto_sp3_F_contig7085_15181_1) or (Ecto_sp3_F_contig22647_6843_1) or (Ecto_sp3_F_contig4749_12071_1) or (Ecto_sp3_F_contig473_12040_1)

3. 3-O-phospho-L-serine:2-oxoglutarate aminotransferase (PSERTRANSAMPYR-RXN)
   4-phosphooxy-L-threonine + 2-oxoglutarate <=> (3R)-3-hydroxy-2-oxo-4 phosphooxybutanoate + L-glutamate  (cytosol)
   Genes: (Ecto_sp3_F_contig7383_15520_1) or (Ecto_sp3_F_contig8989_17156_1)